Actinoplanes_sp_OR16_lcp (mifne/co-cultivation-metabolic-atlas): Pyruvate metabolism
Organism: Actinoplanes sp. OR16
19 reactions and 28 genes.
The model file names no subsystems; reactions are grouped by the subsystem or pathway that their identifiers have in BiGG, VMH, KEGG or MetaCyc, so a group may be only a fragment of its pathway.

- Acetate + ATP <=> Acetyl phosphate + ADP in the cytosol. Acetate kinase (EC 2.7.2.1, 2.7.2.15), encoded by ACTI_12930. Rhea 11352, 11353; KEGG R00315; MetaNetX MNXR95269.
- Acetyl-CoA + Phosphate <=> Acetyl phosphate + CoA in the cytosol. Phosphotransacetylase (EC 2.3.1.8), encoded by ACTI_12920. Rhea 19521, 19522; KEGG R00230; MetaNetX MNXR103319.
- Hydroxy ethyl Thiamin diphosphate + Lipoamide <=> S-Acetyldihydrolipoamide + Thiamine diphosphate in the cytosol. 2-alpha-Hydroxyethylthiamine diphosphate lipoamide, encoded by ACTI_34210 or ACTI_52910.
- Acetate + ATP + CoA => Acetyl-CoA + AMP + Diphosphate in the cytosol. Acetyl-CoA synthetase (EC 6.2.1.1), encoded by ACTI_09200 or ACTI_23900 or ACTI_29100. Rhea 23176, 23177; KEGG R00235; MetaNetX MNXR95413.
- Acetaldehyde + CoA + NAD+ <=> Acetyl-CoA + H+ + NADH in the cytosol. Acetaldehyde dehydrogenase (acetylating) (EC 1.2.1.10), encoded by ACTI_28040 or ACTI_41140 or ACTI_45940. Rhea 23288, 23289; KEGG R00228; MetaNetX MNXR95210.
- L-Lactaldehyde + NAD+ <=> H+ + Methylglyoxal + NADH in the cytosol. Alcohol dehydrogenase (L-lactaldehyde) (EC 1.1.1.21, 1.1.1.6, 1.1.1.78), encoded by ACTI_46950. KEGG R02531, R10715; MetaNetX MNXR95715.
- Reduced glutathione + Methylglyoxal => (R)-S-Lactoylglutathione in the cytosol. GLYCS_I, encoded by ACTI_02960 or ACTI_03540.
- H2O + (R)-S-Lactoylglutathione => Reduced glutathione + H+ + L-Lactate in the cytosol. GLYCS_II, encoded by ACTI_03800 or ACTI_23440.
- Reduced glutathione + H+ + Methylglyoxal => S-lactoyl-glutathione in the cytosol. MLG, encoded by ACTI_77960.
- H2O + S-lactoyl-glutathione => Reduced glutathione + 2 H+ + D-Lactate in the cytosol. SLGH, encoded by ACTI_76600.
- Acetol cytosol + H+ + NADPH => (S)-Propane-1,2-diol + NADP+ in the cytosol. Aldose reductase (acetol), encoded by ACTI_71360. MetaNetX MNXR95789.
- CO2 + IDP + Phosphoenolpyruvate => ITP + Oxaloacetate in the cytosol. ITPOXAL, no gene assigned.
- H+ + Oxaloacetate => CO2 + Pyruvate in the cytosol. Oxaloacetate decarboxylase (EC 1.1.1.38, 1.1.1.40, 4.1.1.3), encoded by ACTI_70200. Rhea 15641, 15642; KEGG R00217; MetaNetX MNXR102097.
- D-3-Amino-isobutanoate + Pyruvate <=> 2-Methyl-3-oxopropanoate + L-Alanine in the cytosol. D3AIBT, no gene assigned.
- CoA + Pyruvate => Acetyl-CoA + Formate in the cytosol. Pyruvate formate lyase (EC 2.3.1.54), encoded by ACTI_83580 or ACTI_83590 or (ACTI_83580 and ACTI_83590). Rhea 11844, 11845; KEGG R00212; MetaNetX MNXR102514.
- H+ [cytosol] + 2 Sodium [cytosol] + Oxaloacetate [cytosol] => CO2 [cytosol] + 2 Sodium [periplasm] + Pyruvate [cytosol]. Oxaloacetate decarboxylase sodium pump, encoded by ACTI_13100. MetaNetX MNXR102098.
- ATP [cytosol] + H2O [cytosol] + Sodium [cytosol] => ADP [cytosol] + H+ [cytosol] + Sodium [extracellular space] + Phosphate [cytosol]. Sodium transport out via ABC system (EC 3.6.3.15, 3.6.3.7), encoded by ACTI_32150. Rhea 14633, 14634; MetaNetX MNXR101802.
- Acetaldehyde + H+ + NADH <=> Ethanol + NAD+ in the cytosol. Alcohol dehydrogenase  reverse rxn  acetaldehyde   ethanol (EC 1.1.1.1, 1.1.1.71), encoded by ACTI_41480 or ACTI_41700 or ACTI_59940. Rhea 25290, 25291; KEGG R00754; MetaNetX MNXR95725.
- Ethanol + NAD+ <=> Acetaldehyde + H+ + NADH in the cytosol. Alcohol dehydrogenase (ethanol) (EC 1.1.1.1, 1.1.1.71), encoded by ACTI_73810 or ACTI_83570. Rhea 25290, 25291; KEGG R00754; MetaNetX MNXR95725.

Genes: ACTI_28040, ACTI_41140, ACTI_45940, ACTI_12930, ACTI_34210, ACTI_52910, ACTI_09200, ACTI_23900, ACTI_29100, ACTI_46950, ACTI_41480, ACTI_41700, ACTI_59940, ACTI_73810, ACTI_83570, ACTI_71360, ACTI_02960, ACTI_03540, ACTI_03800, ACTI_23440, ACTI_77960, ACTI_32150, ACTI_70200, ACTI_13100, ACTI_83580, ACTI_83590, ACTI_12920, ACTI_76600